One subsystem of SRR9222072.asm1 (Gibbons-Lab/2021_microbiome_course_data), a genome-scale metabolic model of an organism or community that the file does not name: 3 reactions and 4 genes.
The model file names no subsystems; reactions are grouped by the subsystem or pathway that their identifiers have in BiGG, VMH, KEGG or MetaCyc, so a group may be only a fragment of its pathway.

reaction | equation | compartment | EC | gene rule | PMID
Phosphoribosylamine---glycine ligase | ATP + Glycine + 5-Phospho-beta-D-ribosylamine <-> ADP + N1-(5-Phospho-D-ribosyl)glycinamide + H+ + Phosphate | cytosol | 6.3.4.13 | k79_87_3 | -
Phosphoribosylformylglycinamidine cyclo-ligase | ATP + 2-(Formamido)-N1-(5-phospho-D-ribosyl)acetamidine -> ADP + 5-amino-1-(5-phospho-D-ribosyl)imidazole + Phosphate + H+ | cytosol | 6.3.3.1 | k79_87_6 | -
Phosphoribosylaminoimidazole carboxylase  ATP dependent | 5-amino-1-(5-phospho-D-ribosyl)imidazole + ATP + CO2 + H2O -> 5-amino-1-(5-phospho-D-ribosyl)imidazole-4-carboxylate + ADP + 2 H+ + Phosphate | cytosol | - | k79_87_10 and k79_87_11 | -

Subsystem: Purine metabolism (De novo)